One subsystem of Model Exported from COBRA Toolbox (emilpaulitz/PCM), a genome-scale metabolic model of an organism or community that the file does not name: 61 reactions and 28 genes.

reaction | equation | compartment | EC | gene rule | PMID
coproporphyrinogen III oxidase d0 | O2, oxygen + 2 H+, proton + Coproporphyrinogen_III + 0.639149 prot_G00363 -> 2 H2O, water + Protoporphyrinogen_IX + 2 CO2, carbon dioxide | chloroplast | 1.3.3.3 | ATJea_1G12410 | -
Mg-protoporphyrin IX magnesio-lyase d0 | H2O, water + Adenosine 5-triphosphate + Magnesium_cation + Protoporphyrin + 642.222 prot_G00134 + 357.426 prot_G01128 + 1190.72 prot_G01425 -> Adenosine 5-diphosphate + Orthophosphate + 3 H+, proton + Magnesium_protoporphyrin | chloroplast | 6.6.1.1 | ATJea_1G17360 and ATJea_4G25660 and ATJea_5G21530 | -
Mg-protoporphyrin_IX_magnesio-lyase_d0 (reversible) | Adenosine 5-diphosphate + Orthophosphate + 3 H+, proton + Magnesium_protoporphyrin + 642.222 prot_G00134 + 357.426 prot_G01128 + 1190.72 prot_G01425 -> H2O, water + Adenosine 5-triphosphate + Magnesium_cation + Protoporphyrin | chloroplast | 6.6.1.1 | ATJea_1G17360 and ATJea_4G25660 and ATJea_5G21530 | -
Mg-protoporphyrin IX magnesio-lyase d0 | H2O, water + Adenosine 5-triphosphate + Magnesium_cation + Protoporphyrin + 64.2222 prot_G00134 + 119.072 prot_G01425 + 35.7361 prot_G01578 -> Adenosine 5-diphosphate + Orthophosphate + 3 H+, proton + Magnesium_protoporphyrin | chloroplast | 6.6.1.1 | ATJea_1G17360 and ATJea_5G21530 and ATJea_5G45230 | -
Mg-protoporphyrin_IX_magnesio-lyase_d0 (reversible) | Adenosine 5-diphosphate + Orthophosphate + 3 H+, proton + Magnesium_protoporphyrin + 642.222 prot_G00134 + 1190.72 prot_G01425 + 357.361 prot_G01578 -> H2O, water + Adenosine 5-triphosphate + Magnesium_cation + Protoporphyrin | chloroplast | 6.6.1.1 | ATJea_1G17360 and ATJea_5G21530 and ATJea_5G45230 | -
Fe(II):oxygen oxidoreductase; (reversible) | 2 H2O, water + 4 Fe3+ + 0.364046 prot_Q9S756 -> O2, oxygen + 4 H+, proton + 4 Fe2+ | chloroplast | 1.16.3.1 | At2g40300 | -
coproporphyrinogen III oxidase d0 | O2, oxygen + 2 H+, proton + Coproporphyrinogen_III + 0.597778 prot_G01102 -> 2 H2O, water + Protoporphyrinogen_IX + 2 CO2, carbon dioxide | chloroplast | 1.3.3.3 | ATJea_4G13400 | -
Fe(II):oxygen oxidoreductase; (reversible) | 2 H2O, water + 4 Fe3+ + 0.355882 prot_Q9SRL5 -> O2, oxygen + 4 H+, proton + 4 Fe2+ | chloroplast | 1.16.3.1 | At3g11050 | -
magnesium-protoporphyrin IX monomethyl ester (oxidative) cyclase | NADPH + O2, oxygen + H+, proton + Magnesium protoporphyrin monomethyl ester + 1.24699 prot_G00849 -> H2O, water + NADP+ + 13(1)-Hydroxy-magnesium-protoporphyrin IX 13-monomethyl ester | chloroplast | 1.14.13.81 | ATJea_3G52270 | -
Fe(II):oxygen oxidoreductase; (reversible) | 2 H2O, water + 4 Fe3+ + 0.361638 prot_Q9LYN2 -> O2, oxygen + 4 H+, proton + 4 Fe2+ | chloroplast | 1.16.3.1 | At3g56090 | -
magnesium-protoporphyrin IX monomethyl ester (oxidative) cyclase | NADPH + O2, oxygen + H+, proton + 13(1)-Hydroxy-magnesium-protoporphyrin IX 13-monomethyl ester + 1.24699 prot_G00849 -> 2 H2O, water + NADP+ + 13(1)-Oxo-magnesium-protoporphyrin IX 13-monomethyl ester | chloroplast | 1.14.13.81 | ATJea_3G52270 | -
Fe(II):oxygen oxidoreductase; (reversible) | 2 H2O, water + 4 Fe3+ + 0.353373 prot_Q39101 -> O2, oxygen + 4 H+, proton + 4 Fe2+ | chloroplast | 1.16.3.1 | At5g01600 | -
magnesium-protoporphyrin IX monomethyl ester (oxidative) cyclase | NADPH + O2, oxygen + 13(1)-Oxo-magnesium-protoporphyrin IX 13-monomethyl ester + 1.24699 prot_G00849 -> 2 H2O, water + NADP+ + Divinylprotochlorophyllide | chloroplast | 1.14.13.81 | ATJea_3G52270 | -
uroporphyrinogen I synthetase d0 | H2O, water + 4 Porphobilinogen + 37.9278 prot_G01450 -> Hydroxymethylbilane + 4 Ammonia | chloroplast | 2.5.1.61 | ATJea_5G17080 | -
URO-synthase_d0 | Hydroxymethylbilane + 0.00887047 prot_G00584 -> H2O, water + Uroporphyrinogen_III | chloroplast | 4.2.1.75 | ATJea_2G25850 | -
URO-synthase_d0 (reversible) | H2O, water + Uroporphyrinogen_III + 0.00887047 prot_G00584 -> Hydroxymethylbilane | chloroplast | 4.2.1.75 | ATJea_2G25850 | -
uroporphyrinogen III decarboxylase d0 | 4 H+, proton + Uroporphyrinogen_III + 31.9444 prot_G00598 -> Coproporphyrinogen_III + 4 CO2, carbon dioxide | chloroplast | 4.1.1.37 | ATJea_2G39430 | -
uroporphyrinogen III decarboxylase d0 | 4 H+, proton + Uroporphyrinogen_III + 33.8906 prot_G00830 -> Coproporphyrinogen_III + 4 CO2, carbon dioxide | chloroplast | 4.1.1.37 | ATJea_3G24020 | -
chlorophyllide-a:NADP+ 7,8-oxidoreductase (reversible) | NADPH + 3 H+, proton + Divinylprotochlorophyllide + 172.931 prot_G00974 -> NADP+ + Divinyl chlorophyllide a | chloroplast | 1.3.1.33 | ATJea_4G34320 | -
chlorophyllide-a:NADP+ oxidoreductase | NADPH + Divinyl chlorophyllide a + 1.95861 prot_G01290 -> NADP+ + H+, proton + Chlorophyllide a | chloroplast | 1.3.1.75 | ATJea_5G26370 | -
chlorophyllide_b_reductase_d0 (reversible) | NADH + H+, proton + Chlorophyllide_b + 0.00325268 prot_G01523 -> 7(1)-Hydroxychlorophyllide_a + NAD+ | chloroplast | 1.1.1.294 | ATJea_5G13770 | -
chlorophyllide b reductase d0 | 7(1)-Hydroxychlorophyllide_a + NAD+ + 21.9731 prot_G01523 -> NADH + H+, proton + Chlorophyllide_b | chloroplast | 1.1.1.294 | ATJea_5G13770 | -
chlorophyllide_b_reductase_d0 (reversible) | NADPH + H+, proton + Chlorophyllide_b + 19.537 prot_G01523 -> NADP+ + 7(1)-Hydroxychlorophyllide_a | chloroplast | 1.1.1.294 | ATJea_5G13770 | -
chlorophyllide b reductase d0 | NADP+ + 7(1)-Hydroxychlorophyllide_a + 12.2787 prot_G01523 -> NADPH + H+, proton + Chlorophyllide_b | chloroplast | 1.1.1.294 | ATJea_5G13770 | -
chlorophyll synthase | H+, proton + Chlorophyllide a + [PR010401] Phytyl_diphosphate + 0.00490092 prot_G00743 -> Diphosphate, Pyrophosphate + [PR010401] Chlorophyll_a | chloroplast | 2.5.1.62 | ATJea_3G47300 | -
chlorophyll synthase (reversible) | Diphosphate, Pyrophosphate + [PR010401] Chlorophyll_a + 0.00490092 prot_G00743 -> H+, proton + Chlorophyllide a + [PR010401] Phytyl_diphosphate | chloroplast | 2.5.1.62 | ATJea_3G47300 | -
chlorophyll synthase | 2 H+, proton + [PR010401] Phytyl_diphosphate + Chlorophyllide_b + 0.00490092 prot_G00743 -> Diphosphate, Pyrophosphate + [PR010401] Chlorophyll_b | chloroplast | 2.5.1.62 | ATJea_3G47300 | -
chlorophyll synthase (reversible) | Diphosphate, Pyrophosphate + [PR010401] Chlorophyll_b + 0.00490092 prot_G00743 -> 2 H+, proton + [PR010401] Phytyl_diphosphate + Chlorophyllide_b | chloroplast | 2.5.1.62 | ATJea_3G47300 | -
Fe(II):oxygen oxidoreductase; | O2, oxygen + 4 H+, proton + 4 Fe2+ + 2.0623 prot_Q9S756 -> 2 H2O, water + 4 Fe3+ | chloroplast | 1.16.3.1 | At2g40300 | -
Fe(II):oxygen oxidoreductase; | O2, oxygen + 4 H+, proton + 4 Fe2+ + 2.01606 prot_Q9SRL5 -> 2 H2O, water + 4 Fe3+ | chloroplast | 1.16.3.1 | At3g11050 | -
Fe(II):oxygen oxidoreductase; | O2, oxygen + 4 H+, proton + 4 Fe2+ + 2.04866 prot_Q9LYN2 -> 2 H2O, water + 4 Fe3+ | chloroplast | 1.16.3.1 | At3g56090 | -
Fe(II):oxygen oxidoreductase; | O2, oxygen + 4 H+, proton + 4 Fe2+ + 2.00185 prot_Q39101 -> 2 H2O, water + 4 Fe3+ | chloroplast | 1.16.3.1 | At5g01600 | -
protoheme ferro-lyase (protoporphyrin-forming) (reversible) | Heme + 2 H+, proton + 0.0271164 prot_O04921 -> Protoporphyrin + Fe2+ | chloroplast | 4.98.1.1 | At2g30390 | -
protoheme ferro-lyase (protoporphyrin-forming) | Protoporphyrin + Fe2+ + 183.091 prot_O04921 -> Heme + 2 H+, proton | chloroplast | 4.98.1.1 | At2g30390 | -
protoheme ferro-lyase (protoporphyrin-forming) (reversible) | Heme + 2 H+, proton + 0.02492 prot_P42043 -> Protoporphyrin + Fe2+ | chloroplast | 4.98.1.1 | At5g26030 | -
protoheme ferro-lyase (protoporphyrin-forming) | Protoporphyrin + Fe2+ + 40.071 prot_P42043 -> Heme + 2 H+, proton | chloroplast | 4.98.1.1 | At5g26030 | -
Chlorophyllide-a:NADP+ 7,8-oxidoreductase (reversible) | NADPH + H+, proton + Protochlorophyllide + 60.7879 prot_G00974 -> NADP+ + Chlorophyllide a | chloroplast | 1.3.1.33 | ATJea_4G34320 | -
Chlorophyllide-a:NADP+ 7,8-oxidoreductase | NADP+ + Chlorophyllide a + 172.931 prot_G00974 -> NADPH + H+, proton + Protochlorophyllide | chloroplast | 1.3.1.33 | ATJea_4G34320 | -
Chlorophyllide-a:NADP+ 7,8-oxidoreductase (reversible) | NADPH + H+, proton + Protochlorophyllide + 61.5135 prot_G01239 -> NADP+ + Chlorophyllide a | chloroplast | 1.3.1.33 | ATJea_5G53050 | -
Chlorophyllide-a:NADP+ 7,8-oxidoreductase | NADP+ + Chlorophyllide a + 174.995 prot_G01239 -> NADPH + H+, proton + Protochlorophyllide | chloroplast | 1.3.1.33 | ATJea_5G53050 | -
L-glutamate-semialdehyde: NADP+ oxidoreductase(L-glutamyl-tRNA(Glu)-forming) | NADPH + H+, proton + L-Glutamyl-tRNA(Glu) + 0.448082 prot_standard -> NADP+ + S-4-Amino-5-oxopentanoate + tRNA(Glu) | chloroplast | 1.2.1.70 | - | -
(S)-4-Amino-5-oxopentanoate 4,5-aminomutase | S-4-Amino-5-oxopentanoate + 12.1737 prot_G00841 -> 5-Aminolevulinate | chloroplast | 5.4.3.8 | ATJea_3G44400 | -
porphobilinogen synthase | 2 5-Aminolevulinate + 0.671394 prot_G00024 -> 2 H2O, water + H+, proton + Porphobilinogen | chloroplast | 4.2.1.24 | ATJea_1G62370 | -
chlorophyllide-a:NADP+ oxidoreductase (reversible) | NADP+ + H+, proton + Chlorophyllide a + 3.00781 prot_G01290 -> NADPH + Divinyl chlorophyllide a | chloroplast | 1.3.1.75 | ATJea_5G26370 | -
chlorophyllide-a:NADP+ 7,8-oxidoreductase | NADP+ + Divinyl chlorophyllide a + 172.931 prot_G00974 -> NADPH + 3 H+, proton + Divinylprotochlorophyllide | chloroplast | 1.3.1.33 | ATJea_4G34320 | -
chlorophyllide-a:NADP+ 7,8-oxidoreductase (reversible) | NADPH + 3 H+, proton + Divinylprotochlorophyllide + 174.995 prot_G01239 -> NADP+ + Divinyl chlorophyllide a | chloroplast | 1.3.1.33 | ATJea_5G53050 | -
chlorophyllide-a:NADP+ 7,8-oxidoreductase | NADP+ + Divinyl chlorophyllide a + 174.995 prot_G01239 -> NADPH + 3 H+, proton + Divinylprotochlorophyllide | chloroplast | 1.3.1.33 | ATJea_5G53050 | -
chlorophyllide-a:NADP+ oxidoreductase | NADPH + H+, proton + Divinylprotochlorophyllide + 1.95861 prot_G01290 -> NADP+ + Protochlorophyllide | chloroplast | 1.3.1.75 | ATJea_5G26370 | -
chlorophyllide-a,NADPH:oxygen 7(1)-oxidoreductase (hydroxylating) | NADPH + O2, oxygen + H+, proton + Chlorophyllide a + 1.24748 prot_G00159 -> H2O, water + NADP+ + 7(1)-Hydroxychlorophyllide_a | chloroplast | 1.14.13.122 | ATJea_1G42650 | -
7(1)-hydroxychlorophyllide-a,NADPH:oxygen 7(1)-oxidoreductase | NADPH + O2, oxygen + H+, proton + 7(1)-Hydroxychlorophyllide_a + 1.24748 prot_G00159 -> 2 H2O, water + NADP+ + Chlorophyllide_b | chloroplast | 1.14.13.122 | ATJea_1G42650 | -
chlorophyllide-a oxygenase | 2 NADPH + 2 O2, oxygen + 2 H+, proton + Chlorophyllide a + 1.24748 prot_G00159 -> 3 H2O, water + 2 NADP+ + Chlorophyllide_b | chloroplast | 1.14.13.122 | ATJea_1G42650 | -
(S)-4-Amino-5-oxopentanoate 4,5-aminomutase | S-4-Amino-5-oxopentanoate + 12.2257 prot_G01327 -> 5-Aminolevulinate | chloroplast | 5.4.3.8 | ATJea_5G62240 | -
L-glutamate-semialdehyde: NADP+ oxidoreductase(L-glutamyl-tRNA(Glu)-forming) (reversible) | NADP+ + S-4-Amino-5-oxopentanoate + tRNA(Glu) + 0.448082 prot_standard -> NADPH + H+, proton + L-Glutamyl-tRNA(Glu) | chloroplast | 1.2.1.70 | - | -
glutamate-tRNA synthetase | Adenosine 5-triphosphate + Glutamate + tRNA(Glu) + 0.448082 prot_standard -> Adenosine 5-monophosphate + Diphosphate, Pyrophosphate + L-Glutamyl-tRNA(Glu) | chloroplast | 6.1.1.17 | - | -
chlorophyllide_b_reductase_d0 (reversible) | NADH + [PR010401] Chlorophyll_b + 0.00325268 prot_G01523 -> 7(1)-Hydroxychlorophyll_a + NAD+ | chloroplast | 1.1.1.294 | ATJea_5G13770 | -
chlorophyllide b reductase d0 | 7(1)-Hydroxychlorophyll_a + NAD+ + 21.9731 prot_G01523 -> NADH + [PR010401] Chlorophyll_b | chloroplast | 1.1.1.294 | ATJea_5G13770 | -
chlorophyllide_b_reductase_d0 (reversible) | NADPH + [PR010401] Chlorophyll_b + 19.537 prot_G01523 -> NADP+ + 7(1)-Hydroxychlorophyll_a | chloroplast | 1.1.1.294 | ATJea_5G13770 | -
chlorophyllide b reductase d0 | NADP+ + 7(1)-Hydroxychlorophyll_a + 12.2787 prot_G01523 -> NADPH + [PR010401] Chlorophyll_b | chloroplast | 1.1.1.294 | ATJea_5G13770 | -
protoporphyrinogen-IX:oxygen oxidoreductase | 3 O2, oxygen + Protoporphyrinogen_IX + 2.22153 prot_G01199 -> 3 Hydrogen peroxide + Protoporphyrin | chloroplast | 1.3.3.4 | ATJea_4G11790 | -
S-adenosyl-L-methionine:magnesium-protoporphyrin-IX O-methyltransferase | Magnesium_protoporphyrin + S-Adenosylmethionine + 55.8591 prot_G01008 -> Magnesium protoporphyrin monomethyl ester + Adenosylhomocysteine | chloroplast | 2.1.1.11 | ATJea_4G31890 | -
S-adenosyl-L-methionine:magnesium-protoporphyrin-IX O-methyltransferase (reversible) | Magnesium protoporphyrin monomethyl ester + Adenosylhomocysteine + 55.8591 prot_G01008 -> Magnesium_protoporphyrin + S-Adenosylmethionine | chloroplast | 2.1.1.11 | ATJea_4G31890 | -

Genes: ATJea_1G12410, ATJea_4G13400, ATJea_5G13770, ATJea_3G47300, ATJea_1G17360, ATJea_4G25660, ATJea_5G21530, ATJea_5G45230, ATJea_3G52270, ATJea_1G62370, At2g40300, At3g11050, At3g56090, At5g01600, At2g30390, At5g26030, ATJea_3G44400, ATJea_5G62240, ATJea_4G11790, ATJea_4G34320, ATJea_5G53050, ATJea_4G31890, ATJea_5G26370, ATJea_1G42650, ATJea_5G17080, ATJea_2G39430, ATJea_3G24020, ATJea_2G25850

Subsystem: porphyrin and chlorophyll metabolism